One subsystem of A498_Zielinski_2017_core (PhysiCelldFBA/dfba_sbml_models), a genome-scale metabolic model of Homo sapiens: 7 reactions and 16 genes.
The model file names no subsystems; reactions are grouped by the subsystem or pathway that their identifiers have in BiGG, VMH, KEGG or MetaCyc, so a group may be only a fragment of its pathway.

1. glucose transport (uniport)
   D-Glucose [extracellular space] <=> D-Glucose [cytosol]
   Genes: SLC2A7 or SLC2A8 or SLC2A9 or SLC2A9 or SLC2A10 or SLC2A11 or SLC2A12 or SLC2A2 or SLC2A1 or SLC2A3 or SLC2A4 or SLC2A6 or SLC2A14

2. ornithine transport via diffusion (extracellular to cytosol)
   Ornithine [extracellular space] <=> Ornithine [cytosol]
   Genes: SLC7A1 or SLC7A2 or SLC7A3

3. r0838
   Ammonium [cytosol] <=> Ammonium [mitochondrion]
   Genes: HIBCH

4. MAL Lte
   L-Malate [extracellular space] <=> L-Malate [cytosol]

5. 2AOBUTtm
   L-2-Amino-3-oxobutanoate [cytosol] <=> L-2-Amino-3-oxobutanoate [mitochondrion]

6. Kt
   potassium [cytosol] => potassium [extracellular space]

7. R1coa_hs_ter
   R group 1 Coenzyme A homo sapiens [cytosol] <=> R group 1 Coenzyme A homo sapiens [endoplasmic reticulum]

Subsystem: Transport